pentose phosphate pathway (oxidative branch) I in an organism or community that the file does not name
Subsystem of bin_041 (David-Lee86/min-com-choc), a genome-scale metabolic model of an organism or community that the file does not name. It holds 3 reactions and 8 genes.

reaction | equation | compartment | EC | gene rule | PMID
GLU6PDEHYDROG-RXN: D-Glucose-6-phosphate:NADP+ 1-oxoreductase | D-glucopyranose 6-phosphate + NADP+ => 6-phospho D-glucono-1,5-lactone + NADPH + H+ | cytosol | - | - | -
6PGLUCONOLACT-RXN: 6-Phospho-D-glucono-1,5-lactone lactonohydrolase | 6-phospho D-glucono-1,5-lactone + H2O => H+ + D-gluconate 6-phosphate | cytosol | - | (bin_041_contig410_4192_4335_+) or (bin_041_contig410_3709_4086_+) or (bin_041_contig410_4356_4751_+) or (bin_041_contig141_3376_4050_+) | -
RXN-9952: 6-Phospho-D-gluconate:NADP+ 2-oxidoreductase (decarboxylating) | D-gluconate 6-phosphate + NADP+ => D-ribulose 5-phosphate + CO2 + NADPH | cytosol | - | (bin_041_contig1121_1_660_+) or (bin_041_contig1121_677_1105_+) or (bin_041_contig6_2442_3047_-) or (bin_041_contig6_3101_3631_-) | -

Genes: bin_041_contig410_4192_4335_+, bin_041_contig410_3709_4086_+, bin_041_contig410_4356_4751_+, bin_041_contig141_3376_4050_+, bin_041_contig1121_1_660_+, bin_041_contig1121_677_1105_+, bin_041_contig6_2442_3047_-, bin_041_contig6_3101_3631_-